Cardiolipin Biosynthesis CL(18:1(11Z)/16:0/22:6(4Z,7Z,10Z,13Z,16Z,19Z)/18:1(9Z)) (SMP0078654, PW079670)

Organism: Bos taurus
Category: Metabolite Pathway / Metabolic
Propagated by homology from SMP0028456

Summary:
Cardiolipin (CL) is an important component of the inner mitochondrial membrane where it constitutes about 20% of the total lipid composition. It is essential for the optimal function of numerous enzymes that are involved in mitochondrial energy metabolism. (Wikipedia) Cardiolipin biosynthesis occurs mainly in the mitochondria, but there also exists an alternative synthesis route for CDP-diacylglycerol that takes place in the endoplasmic reticulum. This second route may supplement this pathway. All membrane-localized enzymes are coloured dark green in the image. First, dihydroxyacetone phosphate (or glycerone phosphate) from glycolysis is used by the cytosolic enzyme glycerol-3-phosphate dehydrogenase [NAD(+)] to synthesize sn-glycerol 3-phosphate. Second, the mitochondrial outer membrane enzyme glycerol-3-phosphate acyltransferase esterifies an acyl-group to the sn-1 position of sn-glycerol 3-phosphate to form 1-acyl-sn-glycerol 3-phosphate (lysophosphatidic acid or LPA). Third, the enzyme 1-acyl-sn-glycerol-3-phosphate acyltransferase converts LPA into phosphatidic acid (PA or 1,2-diacyl-sn-glycerol 3-phosphate) by esterifying an acyl-group to the sn-2 position of the glycerol backbone. PA is then transferred to the inner mitochondrial membrane to continue cardiolipin synthesis. Fourth, magnesium-dependent phosphatidate cytidylyltransferase catalyzes the conversion of PA into CDP-diacylglycerol. Fifth, CDP-diacylglycerol--glycerol-3-phosphate 3-phosphatidyltransferase synthesizes phosphatidylglycerophosphate (PGP). Sixth, phosphatidylglycerophosphatase and protein-tyrosine phosphatase dephosphorylates PGP to form phosphatidylglycerol (PG). Last, cardiolipin synthase catalyzes the synthesis of cardiolipin by transferring a phosphatidyl group from a second CDP-diacylglycerol to PG. It requires a divalent metal cation cofactor.

Steps:
1. NADH + Dihydroxyacetone phosphate + Hydrogen Ion => NAD + Glycerol 3-phosphate; enzyme: Glycerol-3-phosphate dehydrogenase [NAD(+)], cytoplasmic (GPD1)
2. Glycerol 3-phosphate + cis-Vaccenoyl-CoA => Coenzyme A + LPA(18:1(11Z)/0:0); enzyme: Dihydroxyacetone phosphate acyltransferase (GNPAT)
3. Palmityl-CoA + LPA(18:1(11Z)/0:0) => Coenzyme A + PA(18:1(11Z)/16:0); enzyme: 1-acyl-sn-glycerol-3-phosphate acyltransferase delta (AGPAT4)
4. Transport: PA(18:1(11Z)/16:0) [Mitochondrial Outer Membrane] => PA(18:1(11Z)/16:0) [Mitochondrial Inner Membrane]
5. Cytidine triphosphate + PA(18:1(11Z)/16:0) => CDP-DG(18:1(11Z)/16:0) + Pyrophosphate; enzyme: Phosphatidate cytidylyltransferase 2 (CDS2); EC 2.7.7.41
6. CDP-DG(18:1(11Z)/16:0) + Glycerol 3-phosphate => Cytidine monophosphate + PGP(18:1(11Z)/16:0); enzyme: CDP-diacylglycerol--glycerol-3-phosphate 3-phosphatidyltransferase, mitochondrial (PGS1); EC 2.7.8.5
7. Water + PGP(18:1(11Z)/16:0) => PG(18:1(11Z)/16:0) + Phosphate; enzyme: Protein tyrosine phosphatase, mitochondrial 1 (PTPMT1)
8. PG(18:1(11Z)/16:0) + CDP-DG(22:6(4Z,7Z,10Z,13Z,16Z,19Z)/18:1(9Z)) => CL(18:1(11Z)/16:0/22:6(4Z,7Z,10Z,13Z,16Z,19Z)/18:1(9Z)) + Cytidine monophosphate; enzyme: CRLS1 protein (CRLS1)

Linked pathways:
Glycolysis via Dihydroxyacetone phosphate

Proteins:
Glycerol-3-phosphate dehydrogenase [NAD(+)], cytoplasmic (GPD1, Q5EA88); Phosphatidate cytidylyltransferase 2 (CDS2, A0JNC1); Dihydroxyacetone phosphate acyltransferase (GNPAT, A4IF87); CDP-diacylglycerol--glycerol-3-phosphate 3-phosphatidyltransferase, mitochondrial (PGS1, Q2KJ28); CRLS1 protein (CRLS1, A5PJS7); Protein tyrosine phosphatase, mitochondrial 1 (PTPMT1, Q2NKZ7); 1-acyl-sn-glycerol-3-phosphate acyltransferase delta (AGPAT4, Q5E9R2)

Metabolites:
CDP-DG(18:1(11Z)/16:0); CDP-DG(22:6(4Z,7Z,10Z,13Z,16Z,19Z)/18:1(9Z)); CL(18:1(11Z)/16:0/22:6(4Z,7Z,10Z,13Z,16Z,19Z)/18:1(9Z)); Coenzyme A; Cytidine monophosphate; Cytidine triphosphate; Dihydroxyacetone phosphate; Glycerol 3-phosphate; Hydrogen Ion; LPA(18:1(11Z)/0:0); NAD; NADH; PA(18:1(11Z)/16:0); PG(18:1(11Z)/16:0); PGP(18:1(11Z)/16:0); Palmityl-CoA; Phosphate; Pyrophosphate; Water; cis-Vaccenoyl-CoA

References:
PMID 22409430, PMID 16305752, PMID 19393038